1234 (emmaatlls/git_repository_emma): Terpenoid backbone biosynthesis
Organism: an organism or community that the file does not name
3 reactions and 2 genes.
The model file names no subsystems; reactions are grouped by the subsystem or pathway that their identifiers have in BiGG, VMH, KEGG or MetaCyc, so a group may be only a fragment of its pathway.

1. Hydroxymethylglutaryl-CoA lyase, EC 4.1.3.4
   Hydroxymethylglutaryl CoA => Acetoacetate + Acetyl-CoA  (cytosol)
   Genes: ECPGAH_01394

2. MECDPDH4E
   2-C-methyl-D-erythritol 2,4-cyclodiphosphate + Reduced ferredoxin + H+ <=> Oxidized ferredoxin + 1-hydroxy-2-methyl-2-(E)-butenyl 4-diphosphate + H2O  (cytosol)
   Genes: ECPGAH_01997

3. 2C-methyl-D-erythritol 2,4 cyclodiphosphate dehydratase
   2-C-methyl-D-erythritol 2,4-cyclodiphosphate + NADPH => 1-hydroxy-2-methyl-2-(E)-butenyl 4-diphosphate + H2O + NADP+  (cytosol)
   Genes: ECPGAH_01997

Genes: ECPGAH_01394, ECPGAH_01997